One subsystem of BiGGr 562_50948, a genome-scale metabolic model of Escherichia coli (genome 562.50948): 9 reactions and 34 genes.
The model file names no subsystems; reactions are grouped by the subsystem or pathway that their identifiers have in BiGG, VMH, KEGG or MetaCyc, so a group may be only a fragment of its pathway.

reaction | equation | compartment | EC | gene rule | PMID
acetate kinase | acetate + ATP(4-) <-> acetyl phosphate(2-) + ADP(3-) | cytosol | 2.7.2.1, 2.7.2.15 | LGEPGJDI_01480 or LGEPGJDI_02039 or LGEPGJDI_00603 | -
phosphotransacetylase | acetyl-CoA(4-) + phosphate <-> acetyl phosphate(2-) + coenzyme A(4-) | cytosol | 2.3.1.8 | LGEPGJDI_01479 or LGEPGJDI_01337 | -
acetaldehyde dehydrogenase (acetylating) | acetaldehyde + coenzyme A(4-) + NAD(1-) <-> acetyl-CoA(4-) + hydron + NADH(2-) | cytosol | 1.2.1.10 | LGEPGJDI_03508 or LGEPGJDI_02598 | -
alcohol dehydrogenase (ethanol) | ethanol + NAD(1-) <-> acetaldehyde + hydron + NADH(2-) | cytosol | 1.1.1.1, 1.1.1.71 | LGEPGJDI_02598 or LGEPGJDI_02377 | -
oxaloacetate decarboxylase | hydron + oxaloacetate(2-) -> CO2 + pyruvate | cytosol | 1.1.1.38, 1.1.1.40, 4.1.1.3 | LGEPGJDI_02038 | -
pyruvate formate lyase | coenzyme A(4-) + pyruvate -> acetyl-CoA(4-) + formate | cytosol | 2.3.1.54 | (LGEPGJDI_02972 and LGEPGJDI_02971) or (LGEPGJDI_02972 and LGEPGJDI_00604) or (LGEPGJDI_04333 and LGEPGJDI_04332) or (LGEPGJDI_02972 and LGEPGJDI_02971 and LGEPGJDI_01213) | -
Formate-hydrogen lyase | formate + hydron -> CO2 + dihydrogen | cytosol | - | (LGEPGJDI_04192 and LGEPGJDI_01304 and LGEPGJDI_01306 and LGEPGJDI_01308 and LGEPGJDI_01311 and LGEPGJDI_01310 and LGEPGJDI_01307 and LGEPGJDI_01303 and LGEPGJDI_01305 and LGEPGJDI_01309 and LGEPGJDI_01312) or (LGEPGJDI_04192 and LGEPGJDI_01102 and LGEPGJDI_01101 and LGEPGJDI_01100 and LGEPGJDI_01104 and LGEPGJDI_01103 and LGEPGJDI_01105) | - Closed in the default model.
D-lactate dehydrogenase | (R)-lactate + NAD(1-) <-> hydron + NADH(2-) + pyruvate | cytosol | 1.1.1.28 | DOGFJJGP_01706 | -
acetyl-CoA synthetase | acetate + ATP(4-) + coenzyme A(4-) -> acetyl-CoA(4-) + adenosine 5'-monophosphate(2-) + diphosphate(3-) | cytosol | 6.2.1.1 | LGEPGJDI_04203 | -

Genes: LGEPGJDI_03508, LGEPGJDI_02598, LGEPGJDI_04203, LGEPGJDI_02972, LGEPGJDI_02971, LGEPGJDI_00604, LGEPGJDI_04333, LGEPGJDI_04332, LGEPGJDI_01213, LGEPGJDI_01479, LGEPGJDI_01337, LGEPGJDI_01480, LGEPGJDI_02039, LGEPGJDI_00603, LGEPGJDI_02377, LGEPGJDI_02038, LGEPGJDI_04192, LGEPGJDI_01304, LGEPGJDI_01306, LGEPGJDI_01308, LGEPGJDI_01311, LGEPGJDI_01310, LGEPGJDI_01307, LGEPGJDI_01303, LGEPGJDI_01305, LGEPGJDI_01309, LGEPGJDI_01312, LGEPGJDI_01102, LGEPGJDI_01101, LGEPGJDI_01100, LGEPGJDI_01104, LGEPGJDI_01103, LGEPGJDI_01105, DOGFJJGP_01706

Subsystem: Pyruvate metabolism